A KEGG organism pathway
Organism: Streptomyces sp. fd1-xmd (Prokaryotes > Bacteria > Actinomycetota > Streptomyces)
The steps and any description are KEGG's general ones. This genome's genes are matched to them by orthology.
Only part of this genome's gene assignments is listed here.

[Reactions]
  6-(Hydroxymethyl)-7,8-dihydropterin => 6-Hydroxymethyl-7,8-dihydropterin diphosphate. ATP + 6-(Hydroxymethyl)-7,8-dihydropterin <=> AMP + 6-Hydroxymethyl-7,8-dihydropterin diphosphate (R03503, EC 2.7.6.3). Catalysed by 2-amino-4-hydroxy-6-hydroxymethyldihydropteridine diphosphokinase: B1K54_20385.

Name of this pathway: Folate biosynthesis - Streptomyces sp. fd1-xmd
KEGG pathway stfd00790
Class: Metabolism > Metabolism of cofactors and vitamins
